Bacteroides_carvme_gapfilled_arul (Aruldoss-Immanuel/Community_model): Polyprenyl Metabolism
Organism: an organism or community that the file does not name
3 reactions and 1 gene.
The model file names no subsystems; reactions are grouped by the subsystem or pathway that their identifiers have in BiGG, VMH, KEGG or MetaCyc, so a group may be only a fragment of its pathway.

reaction | equation | compartment | EC | gene rule | PMID
DPPS: Decaprenyl synthase | Farnesyl diphosphate + 7 Isopentenyl diphosphate -> All trans Decaprenyl diphosphate + 7 Diphosphate | cytosol | 2.5.1.91 | QMW86097_1 | -
UDPDPS: Undecaprenyl-diphosphate synthase | All trans Decaprenyl diphosphate + Isopentenyl diphosphate + H+ -> Diphosphate + Undecaprenyl diphosphate | cytosol | - | QMW86097_1 | -
MECDPDH: 2C-methyl-D-erythritol 2,4 cyclodiphosphate dehydratase | 2-C-methyl-D-erythritol 2,4-cyclodiphosphate + H+ -> 1-hydroxy-2-methyl-2-(E)-butenyl 4-diphosphate + H2O | cytosol | - | - | -